Path2Models BMID000000141924: Tryptophan metabolism
Organism: Salmonella paratyphi C (strain RKS4594)
8 reactions and 9 genes.
The model assigns no subsystems; reactions are grouped by the KEGG pathway of their KEGG reaction, so a group may be only a fragment of its pathway. Arrows are two-way because the pipeline did not curate directions.

1. (S)-3-Hydroxybutanoyl-CoA hydro-lyase, EC 4.2.1.-, 4.2.1.116, 4.2.1.17, 4.2.1.55
   H2O + crotonoyl-CoA(4-) <-> (S)-3-hydroxybutanoyl-CoA(4-)  (intracellular)
   Genes: SPC_1317 or SPC_4090

2. (S)-3-Hydroxybutanoyl-CoA:NAD+ oxidoreductase, EC 1.1.1.157, 1.1.1.211, 1.1.1.35
   H(+) + NADH(2-) + acetoacetyl-CoA(4-) <-> (S)-3-hydroxybutanoyl-CoA(4-) + NAD(+)  (intracellular)
   Genes: SPC_1317 or SPC_4090

3. 2-oxoadipate dehydrogenase complex, EC 1.2.1.52, 1.2.4.2, 1.8.1.4, 2.3.1.61
   CoA + 2-oxoadipate(2-) + NAD(+) <-> NADH(2-) + CO(2) + glutaryl-CoA(5-)  (intracellular)
   Genes: SPC_0733

4. 3-(indol-3-yl)pyruvate carboxy-lyase [(2-indol-3-yl)acetaldehyde-forming], EC 4.1.1.43, 4.1.1.74
   H(+) + 3-(indol-3-yl)pyruvate <-> CO(2) + indole-3-acetaldehyde  (intracellular)
   Genes: SPC_1250

5. Acetyl-CoA:acetyl-CoA C-acetyltransferase, EC 2.3.1.16, 2.3.1.9
   CoA + acetoacetyl-CoA(4-) <-> 2 acetyl-CoA(4-)  (intracellular)
   Genes: SPC_3078

6. R02670, EC 1.11.1.21, 1.11.1.6
   2 H(+) + 2 hydrogen peroxide + 2 superoxide + Cinnavalininate <-> 2 3-hydroxyanthranilate + 4 dioxygen  (intracellular)
   Genes: SPC_2412 or SPC_4216

7. R04293
   H2O + quinolinate(2-) <-> cis,cis-2-amino-3-(3-oxoprop-1-enyl)but-2-enedioate  (intracellular)

8. L-Tryptophan:2-oxoglutarate aminotransferase, EC 2.6.1.27
   2-oxoglutarate + L-tryptophan zwitterion <-> 3-(indol-3-yl)pyruvate + L-glutamate  (intracellular)
   Genes: MetaCyc_GH9O_2512_MONOMER or MetaCyc_GH9O_5222_MONOMER